Gut microbiome atlas model msp_1160: Phenylalanine, tyrosine and tryptophan biosynthesis
Organism: [Clostridiaceae] bacterium CIM:MAG 987 / [Clostridium] sp. CAG:533 (metagenomic species pangenome msp_1160)
10 reactions.
The model file names no subsystems; reactions are grouped by the subsystem or pathway that their identifiers have in BiGG, VMH, KEGG or MetaCyc, so a group may be only a fragment of its pathway.

reaction | equation | compartment | EC | gene rule | PMID
L-Serine hydro-lyase (adding indoleglycerol-phosphate) | L-Serine + indol => H2O + L-Tryptophan | cytosol | 4.2.1.20 | - | -
Phosphoenolpyruvate:D-erythrose-4-phosphate | H2O + Phosphoenolpyruvate + D-Erythrose4-phosphate => Phosphate + H+ + DAHP | cytosol | 2.5.1.54, 4.1.2.15 | - | -
2-Dehydro-3-deoxy-D-arabino-heptonate 7-phosphate phosphate-lyase | DAHP => Phosphate + H+ + 5-Dehydroquinate | cytosol | 4.2.3.4, 4.6.1.3 | - | -
3-Dehydroquinate hydro-lyase | 5-Dehydroquinate => H2O + 3-Dehydroshikimate | cytosol | 4.2.1.10 | - | -
Shikimate:NADP+ 5-oxidoreductase | NADP + Shikimate <=> NADPH + H+ + 3-Dehydroshikimate | cytosol | 1.1.1.25, 1.1.1.282 | - | -
(1S,2R)-1-C-(indol-3-yl)glycerol 3-phosphate | Glyceraldehyde3-phosphate + indol => Indoleglycerol phosphate | cytosol | 4.1.2.8, 4.2.1.20 | - | -
ATP:shikimate 3-phosphotransferase | ATP + Shikimate => ADP + 3-phosphoshikimate | cytosol | 2.7.1.71 | - | -
Phosphoenolpyruvate:3-phosphoshikimate | Phosphoenolpyruvate + 3-phosphoshikimate <=> Phosphate + H+ + 5-O--1-Carboxyvinyl-3-phosphoshikimate | cytosol | 2.5.1.19 | - | -
5-O-(1-Carboxyvinyl)-3-phosphoshikimate phosphate-lyase | 5-O--1-Carboxyvinyl-3-phosphoshikimate => Phosphate + H+ + Chorismate | cytosol | 4.2.3.5 | - | -
1-(2-Carboxyphenylamino)-1-deoxy-D-ribulose-5-phosphate | H+ + 1-(2-carboxyphenylamino)-1-deoxyribulose 5-phosphate => H2O + CO2 + Indoleglycerol phosphate | cytosol | 4.1.1.48 | - | -